Cardiolipin Biosynthesis CL(18:1(9Z)/22:5(4Z,7Z,10Z,13Z,16Z)/20:5(5Z,8Z,11Z,14Z,17Z)/18:1(9Z)) (SMP0216044)

Organism: Homo sapiens
Category: Metabolite Pathway / Metabolic

Summary:
Cardiolipin (CL) is an important component of the inner mitochondrial membrane where it constitutes about 20% of the total lipid composition. It is essential for the optimal function of numerous enzymes that are involved in mitochondrial energy metabolism (Wikipedia). Cardiolipin biosynthesis occurs mainly in the mitochondria, but there also exists an alternative synthesis route for CDP-diacylglycerol that takes place in the endoplasmic reticulum. This second route may supplement this pathway. All membrane-localized enzymes are coloured dark green in the image. First, dihydroxyacetone phosphate (or glycerone phosphate) from glycolysis is used by the cytosolic enzyme glycerol-3-phosphate dehydrogenase [NAD(+)] to synthesize sn-glycerol 3-phosphate. Second, the mitochondrial outer membrane enzyme glycerol-3-phosphate acyltransferase esterifies an acyl-group to the sn-1 position of sn-glycerol 3-phosphate to form 1-acyl-sn-glycerol 3-phosphate (lysophosphatidic acid or LPA). Third, the enzyme 1-acyl-sn-glycerol-3-phosphate acyltransferase converts LPA into phosphatidic acid (PA or 1,2-diacyl-sn-glycerol 3-phosphate) by esterifying an acyl-group to the sn-2 position of the glycerol backbone. PA is then transferred to the inner mitochondrial membrane to continue cardiolipin synthesis. Fourth, magnesium-dependent phosphatidate cytidylyltransferase catalyzes the conversion of PA into CDP-diacylglycerol. Fifth, CDP-diacylglycerol--glycerol-3-phosphate 3-phosphatidyltransferase synthesizes phosphatidylglycerophosphate (PGP). Sixth, phosphatidylglycerophosphatase and protein-tyrosine phosphatase dephosphorylates PGP to form phosphatidylglycerol (PG). Last, cardiolipin synthase catalyzes the synthesis of cardiolipin by transferring a phosphatidyl group from a second CDP-diacylglycerol to PG. It requires a divalent metal cation cofactor.

Proteins:
Glycerol-3-phosphate dehydrogenase [NAD(+)], cytoplasmic (GPD1, P21695); 1-Acyl-sn-glycerol-3-phosphate acyltransferase epsilon (AGPAT5, Q9NUQ2); Phosphatidate cytidylyltransferase 2 (CDS2, O95674); CDP-diacylglycerol--glycerol-3-phosphate 3-phosphatidyltransferase, mitochondrial (PGS1, Q32NB8); Phosphatidylglycerophosphatase and protein-tyrosine phosphatase 1 (PTPMT1, Q8WUK0); Cardiolipin synthase (CRLS1, Q9UJA2); Glycerol-3-phosphate acyltransferase

Genes in the diagram:
GPAM

Metabolites:
CDP-DG(18:1(9Z)/22:5(4Z,7Z,10Z,13Z,16Z)); Coenzyme A; Cytidine monophosphate; Cytidine triphosphate; Dihydroxyacetone phosphate; Glycerol 3-phosphate; Hydrogen Ion; LysoPA(18:1(9Z)/0:0); NAD; NADH; Oleoyl-CoA; Osbondoyl-CoA; PA(18:1(9Z)/22:5(4Z,7Z,10Z,13Z,16Z)); PG(16:0/16:0); PGP(18:1(9Z)/22:5(4Z,7Z,10Z,13Z,16Z)); Phosphate; Pyrophosphate; Water

Reactions among these elements:
1. Dihydroxyacetone phosphate + NADH => Glycerol 3-phosphate + NAD; enzyme: Glycerol-3-phosphate dehydrogenase [NAD(+)], cytoplasmic (GPD1)
2. Oleoyl-CoA + Glycerol 3-phosphate => Coenzyme A + LysoPA(18:1(9Z)/0:0); enzyme: Glycerol-3-phosphate acyltransferase (GPAM), glycerol-3-phosphate acyltransferase
3. LysoPA(18:1(9Z)/0:0) + Osbondoyl-CoA => PA(18:1(9Z)/22:5(4Z,7Z,10Z,13Z,16Z)) + Coenzyme A; enzyme: 1-Acyl-sn-glycerol-3-phosphate acyltransferase epsilon (AGPAT5)
4. Cytidine triphosphate + PA(18:1(9Z)/22:5(4Z,7Z,10Z,13Z,16Z)) => Pyrophosphate + CDP-DG(18:1(9Z)/22:5(4Z,7Z,10Z,13Z,16Z)); enzyme: Phosphatidate cytidylyltransferase 2 (CDS2)
5. CDP-DG(18:1(9Z)/22:5(4Z,7Z,10Z,13Z,16Z)) + Glycerol 3-phosphate => PGP(18:1(9Z)/22:5(4Z,7Z,10Z,13Z,16Z)) + Cytidine monophosphate; enzyme: CDP-diacylglycerol--glycerol-3-phosphate 3-phosphatidyltransferase, mitochondrial (PGS1)

References:
PMID 16678169, PMID 21173190, PMID 22409430, PMID 18238778, PMID 16460752, PMID 24549054, PMID 7772607, PMID 14702039, PMID 17974005